Carotenoid biosynthesis in Bacillus subtilis subsp. subtilis str. 168
Subsystem of Mergem of Model Exported from COBRA Toolbox translated to bigg (mergem v1.1.0) (felipeg210303/Bacillus_GEMs_Paper), a genome-scale metabolic model of Bacillus subtilis subsp. subtilis str. 168. It holds 4 reactions and 1 gene.
The model file names no subsystems; reactions are grouped by the subsystem or pathway that their identifiers have in BiGG, VMH, KEGG or MetaCyc, so a group may be only a fragment of its pathway.

- 2 Geranylgeranyl diphosphate|Geranylgeranyl pyrophosphate|all-trans-Geranylgeranyl diphosphate|all-trans-Geranylgeranyl pyrophosphate -> Prephytoene diphosphate + Pyrophosphate|Pyrophosphoric acid|Diphosphate|PPi|diphosphate|pyrophosphate in the unknown or cytosol or extracellular. Phytoene synthase (EC 2.5.1.32), encoded by farP.
- Prephytoene diphosphate -> 15-cis-Phytoene + Pyrophosphate|Pyrophosphoric acid|Diphosphate|PPi|diphosphate|pyrophosphate in the unknown or cytosol or extracellular. Phytoene synthase (EC 2.5.1.32), encoded by farP.
- Prephytoene diphosphate -> Phytoene + Pyrophosphate|Pyrophosphoric acid|Diphosphate|PPi|diphosphate|pyrophosphate in the unknown or cytosol or extracellular. Phytoene synthase (EC 2.5.1.32), encoded by farP.
- 2 Geranylgeranyl diphosphate|Geranylgeranyl pyrophosphate|all-trans-Geranylgeranyl diphosphate|all-trans-Geranylgeranyl pyrophosphate -> Phytoene + 2 Pyrophosphate|Pyrophosphoric acid|Diphosphate|PPi|diphosphate|pyrophosphate in the unknown or cytosol or extracellular. geranylgeranyl-diphosphate:geranylgeranyl-diphosphategeranylgeranyltransferase, encoded by farP.